One subsystem of Pantoea_sp_A4 (RamanLab/Metabolic-Modelling-of-the-ISS-Microbiome), a genome-scale metabolic model of Pantoea sp. A4: 12 reactions.
The model file names no subsystems; reactions are grouped by the subsystem or pathway that their identifiers have in BiGG, VMH, KEGG or MetaCyc, so a group may be only a fragment of its pathway.

reaction | equation | compartment | EC | gene rule | PMID
Allantoate permease | Allantoate [extracellular space] → Allantoate [cytosol] | several | - | - | -
Nitrogen exchange, diffusion | N2 [cytosol] → N2 [extracellular space] | several | - | - | -
calcium transport in/out via proton antiporter | H+ [cytosol] + Ca2+ [extracellular space] → H+ [extracellular space] + Ca2+ [cytosol] | several | 2.A.19.-.- | - | -
ATP-dependent permease AUS1 | Lanosterol [extracellular space] → Lanosterol [cytosol] | several | - | - | -
NADP transporter | NADP [extracellular space] → NADP [cytosol] | several | - | - | -
Transport of deoxycytidine, extracellular | H+ [extracellular space] + Deoxycytidine [extracellular space] → Deoxycytidine [cytosol] + H+ [cytosol] | several | - | - | -
spermidine transport in via proton antiport | H+ [cytosol] + Spermidine [extracellular space] → Spermidine [cytosol] + H+ [extracellular space] | several | - | - | -
S-adenosylmethionine permease SAM3 | H+ [extracellular space] + S-Adenosyl-L-methionine [extracellular space] → H+ [cytosol] + S-Adenosyl-L-methionine [cytosol] | several | - | - | -
Thiamine transporter | Thiamin [extracellular space] + H+ [extracellular space] → Thiamin [cytosol] + H+ [cytosol] | several | - | - | -
dTTP reversible uniport | TTP [extracellular space] → TTP [cytosol] | several | - | - | -
deoxyguanosine transport in via proton symport | Deoxyguanosine [extracellular space] + H+ [extracellular space] → Deoxyguanosine [cytosol] + H+ [cytosol] | several | - | - | -
oxidized glutathione irreversible uniport | Oxidized glutathione [extracellular space] → Oxidized glutathione [cytosol] | several | - | - | -

Subsystem: Transport, extracellular